# De Novo Triacylglycerol Biosynthesis TG(20:0/i-22:0/15:0) (SMP0160044, PW161713)

Organism: Bos taurus
Category: Metabolite Pathway / Metabolic
Propagated by homology from SMP0034364

## Summary
A triglyceride (TG, triacylglycerol, TAG, or triacylglyceride) is an ester derived from glycerol and three fatty acids. Triglycerides are the main constituents of body fat in humans and other animals, as well as vegetable fat. They are also present in the blood to enable the bidirectional transference of adipose fat and blood glucose from the liver, and are a major component of human skin oils. (Wikipedia) De novo biosynthesis of triglycerides is also known as the phosphatidic acid pathway, and it is mainly associated with the liver and adipose tissue. All membrane-localized enzymes are coloured dark green in the image. First, dihydroxyacetone phosphate (or glycerone phosphate) from glycolysis is used by the cytosolic enzyme glycerol-3-phosphate dehydrogenase [NAD(+)] to synthesize sn-glycerol 3-phosphate. Second, the mitochondrial outer membrane enzyme glycerol-3-phosphate acyltransferase esterifies an acyl-group to the sn-1 position of sn-glycerol 3-phosphate to form 1-acyl-sn-glycerol 3-phosphate (lysophosphatidic acid or LPA). The next three steps are localized to the endoplasmic reticulum membrane. The enzyme 1-acyl-sn-glycerol-3-phosphate acyltransferase converts LPA into phosphatidic acid (1,2-diacyl-sn-glycerol 3-phosphate) by esterifying an acyl-group to the sn-2 position of the glycerol backbone. Next, magnesium-dependent phosphatidate phosphatase catalyzes the conversion of phosphatidic acid into diacylglycerol. Last, the enzyme diacylglycerol O-acyltransferase synthesizes triacylglycerol from diacylglycerol and a fatty acyl-CoA.

## Reactions among these elements
1. Dihydroxyacetone phosphate + NADH => Glycerol 3-phosphate + NAD; catalysed by Glycerol-3-phosphate dehydrogenase [NAD(+)], cytoplasmic (GPD1)
2. Eicosanoyl-CoA + Glycerol 3-phosphate => Coenzyme A + LysoPA(20:0/0:0); catalysed by Glycerol-3-phosphate acyltransferase (GNPAT)
3. LysoPA(20:0/0:0) + Isodocosanoyl-CoA => Coenzyme A + PA(20:0/i-22:0); catalysed by 1-Acyl-sn-glycerol-3-phosphate acyltransferase (AGPAT1)
4. PA(20:0/i-22:0) + Water => DG(20:0/i-22:0/0:0) + Phosphate; catalysed by Phosphatidate phosphatase
5. DG(20:0/i-22:0/0:0) + Pentadecanoyl-CoA => TG(20:0/i-22:0/15:0) + Coenzyme A; catalysed by Diacylglycerol O-acyltransferase

## Proteins
Glycerol-3-phosphate dehydrogenase [NAD(+)], cytoplasmic (GPD1, Q5EA88)

## Metabolites
Coenzyme A; DG(20:0/i-22:0/0:0); Dihydroxyacetone phosphate; Eicosanoyl-CoA; Glycerol 3-phosphate; Hydrogen Ion; Isodocosanoyl-CoA; LysoPA(20:0/0:0); NAD; NADH; PA(20:0/i-22:0); Pentadecanoyl-CoA; Phosphate; TG(20:0/i-22:0/15:0); Water

## References
PMID 16305752, PMID 16276094, PMID 11860120, PMID 19393038, PMID 11827942, PMID 12077321